Glycine and Serine Metabolism in Saccharomyces cerevisiae S288C
Subsystem of Results_151015_negative_control_0.25_iMM904_NADcorrected_1127_FTHFLm_YPD_g_m_n_c (tlawrence3/Tasmanian-Devil), a genome-scale metabolic model of Saccharomyces cerevisiae S288C. It holds 5 reactions and 9 genes.
The model file names no subsystems; reactions are grouped by the subsystem or pathway that their identifiers have in BiGG, VMH, KEGG or MetaCyc, so a group may be only a fragment of its pathway.

1. Alanine glyoxylate aminotransferase  irreversible (R_AGTi), EC 2.6.1.44
   L_Alanine + Glyoxylate => Glycine + Pyruvate  (cytosol)
   Genes: AGX1 [YFL030W]

2. Glycine hydroxymethyltransferase, reversible (R_GHMT2r), EC 2.1.2.1
   L_Serine + 5 6 7 8 Tetrahydrofolate <=> Glycine + 5 10 Methylenetetrahydrofolate  (cytosol)
   Genes: SHM2 [YLR058C]

3. Glycine cleavage system  mitochondrial (R_GLYCLm), EC 1.4.4.2, 1.8.1.4, 2.1.2.10
   Glycine + 5 6 7 8 Tetrahydrofolate => CO2 + 5 10 Methylenetetrahydrofolate  (mitochondrion)
   Genes: GCV1 [YDR019C] and GCV2 [YMR189W] and GCV3 [YAL044C] and LPD1 [YFL018C]

4. Homoserine dehydrogenase  NADH   irreversible (R_HSDxi), EC 1.1.1.3
   L Aspartate 4 semialdehyde => L_Homoserine  (cytosol)
   Genes: HOM6 [YJR139C]

5. L-serine deaminase (R_SERD_L), EC 4.3.1.15, 4.3.1.17, 4.3.1.19
   L_Serine => Pyruvate  (cytosol)
   Genes: CHA1 [YCL064C] or SDL1 [YIL168W]

Genes: AGX1, SHM2, GCV1, GCV2, GCV3, LPD1, HOM6, CHA1, SDL1